Synthesis and degradation of ketone bodies in an organism or community that the file does not name
Subsystem of M_xanthus_model_V5_4 (BondonMickael/M_xanthus-E_coli-Predation), a genome-scale metabolic model of an organism or community that the file does not name. It holds 4 reactions and 7 genes.
The model file names no subsystems; reactions are grouped by the subsystem or pathway that their identifiers have in BiGG, VMH, KEGG or MetaCyc, so a group may be only a fragment of its pathway.

reaction | equation | compartment | EC | gene rule | PMID
(R)-3-Hydroxybutanoate:NAD+ oxidoreductase | (R)-3-Hydroxybutanoate + NAD <-> Acetoacetate + H+ + NADH | cytosol | 1.1.1.30 | MXAN_1754 and MXAN_1416 | -
succinyl-CoA:acetoacetate CoA-transferase [c] | Acetoacetate + Succinyl-CoA <-> Acetoacetyl-CoA + Succinate | cytosol | 2.8.3.5 | MXAN_3789 | -
acetyl-CoA:acetoacetyl-CoA C-acetyltransferase (thioester-hydrolysing, carboxymethyl-forming) [c] | Acetoacetyl-CoA + Acetyl-CoA + H2O -> CoA + H+ + HMG-CoA | cytosol | 2.3.3.10, 4.1.3.5 | MXAN_5282 and MXAN_3945 and MXAN_4267 | -
(S)-3-hydroxy-3-methylglutaryl-CoA acetoacetate-lyase (acetyl-CoA-forming) [c] | HMG-CoA -> Acetoacetate + Acetyl-CoA | cytosol | 4.1.3.4 | MXAN_3753 | -

Genes: MXAN_5282, MXAN_3945, MXAN_4267, MXAN_3789, MXAN_1754, MXAN_1416, MXAN_3753